One subsystem of AGORA2 Lactobacillus iners 7 1 47FAA, a genome-scale metabolic model of Lactobacillus iners 7 1 47FAA, version 2.01: 10 reactions and 6 genes.
Reactions are grouped by the subsystem they have in other AGORA2 strains.

reaction | equation | compartment | EC | gene rule | PMID
NAD Kinase | ATP + NAD+ => ADP + H+ + NADP+ | cytoplasm | 2.7.1.23 | HMPREF1027_RS02355 | -
NAD kinase (dTTP) | dTTP + NAD+ => dTDP + H+ + NADP+ | cytoplasm | 2.7.1.23 | HMPREF1027_RS02355 | -
nicotinamide-nucleotide adenylyltransferase | ATP + H+ + NMN => NAD+ + Diphosphate | cytoplasm | 2.7.7.1, 2.7.7.18 | HMPREF1027_RS00990 | -
nicotinamidase | H2O + Nicotinamide => Nicotinate + Ammonium | cytoplasm | 3.5.1.19 | HMPREF1027_RS05700 | -
nicotinic acid mononucleotide pyrophosphorylase | ATP + H2O + Nicotinate + 5-Phospho-alpha-D-ribose 1-diphosphate => ADP + Nicotinate D-ribonucleotide + phosphate + Diphosphate | cytoplasm | 6.3.4.21 | HMPREF1027_RS02010 | -
Nicotinate-Nucleotide Adenylyltransferase | ATP + H+ + Nicotinate D-ribonucleotide => Deamino-NAD+ + Diphosphate | cytoplasm | 2.7.7.1, 2.7.7.18 | HMPREF1027_RS00990 | -
NAD synthase (nh3) | ATP + Deamino-NAD+ + Ammonium => AMP + H+ + NAD+ + Diphosphate | cytoplasm | 6.3.1.5, 6.3.5.1 | HMPREF1027_RS02005 | -
Nicotinate-nucleotide dimethylbenzimidazole phosphoribosyltransferase | 5,6-Dimethylbenzimidazole + Nicotinate D-ribonucleotide => N1-(5-Phospho-alpha-D-ribosyl)-5,6-dimethylbenzimidazole + H+ + Nicotinate | cytoplasm | 2.4.2.21 | - | -
NAPRTase | H+ + Nicotinate + 5-Phospho-alpha-D-ribose 1-diphosphate => Nicotinate D-ribonucleotide + Diphosphate | cytoplasm | 2.4.2.11 | HMPREF1027_RS02010 | -
NADH peroxidase | Hydrogen peroxide + H+ + NADH => 2 H2O + NAD+ | cytoplasm | - | HMPREF1027_RS01190 | -

Subsystem: NAD metabolism